Carbon metabolism - Haemaphysalis longicornis (longhorned tick)
KEGG pathway hlg01200
Organism: Haemaphysalis longicornis (longhorned tick) (Eukaryotes > Animals > other Arthropods > Chelicerates)
Projected from a reference pathway through KEGG orthologs, so not all of it need apply to this organism.
Only part of this genome's gene assignments is listed here.
Class: Pathway map

Carbon metabolism is the most basic aspect of life. This map presents an overall view of central carbon metabolism, where the number of carbons is shown for each compound denoted by a circle, excluding a cofactor (CoA, CoM, THF, or THMPT) that is replaced by an asterisk. The map contains carbon utilization pathways of glycolysis (map00010), pentose phosphate pathway (map00030), and citrate cycle (map00020), and six known carbon fixation pathways (map00710 and map00720) as well as some pathways of methane metabolism (map00680). The six carbon fixation pathways are: (1) reductive pentose phosphate cycle (Calvin cycle) in plants and cyanobacteria that perform oxygenic photosynthesis, (2) reductive citrate cycle in photosynthetic green sulfur bacteria and some chemolithoautotrophs, (3) 3-hydroxypropionate bi-cycle in photosynthetic green nonsulfur bacteria, two variants of 4-hydroxybutyrate pathways in Crenarchaeota called (4) hydroxypropionate-hydroxybutyrate cycle and (5) dicarboxylate-hydroxybutyrate cycle, and (6) reductive acetyl-CoA pathway in methanogenic bacteria.

Pentose phosphate pathway, oxidative phase, glucose-6P => ribulose-5P (module M00006, partly present):
1) beta-D-Glucose 6-phosphate => D-Glucono-1,5-lactone 6-phosphate. Reaction R02736 or R10907.
2) D-Glucono-1,5-lactone 6-phosphate => 6-Phospho-D-gluconate. Reaction R02035.
3) 6-Phospho-D-gluconate => D-Ribulose 5-phosphate. 6-Phospho-D-gluconate + NADP+ <=> D-Ribulose 5-phosphate + CO2 + NADPH + H+ (R01528, EC 1.1.1.44). Catalysed by 6-phosphogluconate dehydrogenase: Pgd (144144421). Alternatively: 6-Phospho-D-gluconate + NAD+ <=> D-Ribulose 5-phosphate + CO2 + NADH + H+ (R10221, EC 1.1.1.343). Catalysed by 6-phosphogluconate dehydrogenase: Pgd.

Further reactions:
- Propanoyl-CoA => (S)-Methylmalonyl-CoA. ATP + Propanoyl-CoA + HCO3- <=> ADP + Orthophosphate + (S)-Methylmalonyl-CoA (R01859, EC 6.4.1.3). Catalysed by propionyl-CoA carboxylase beta subunit: 144170679.
- (R)-Methylmalonyl-CoA <=> Succinyl-CoA (R00833, EC 5.4.99.2). Catalysed by methylmalonyl-CoA mutase: 144152289.
- D-Glyceraldehyde 3-phosphate <=> Glycerone phosphate (R01015, EC 5.3.1.1). Catalysed by triosephosphate isomerase (TIM): Tpi (144144362).
- Pyruvate => Oxaloacetate. ATP + Pyruvate + HCO3- <=> ADP + Orthophosphate + Oxaloacetate (R00344, EC 6.4.1.1). Catalysed by pyruvate carboxylase: Pcb (144177882).
- alpha-D-Glucose => alpha-D-Glucose 6-phosphate. ATP + alpha-D-Glucose <=> ADP + alpha-D-Glucose 6-phosphate (R01786, EC 2.7.1.1). Catalysed by hexokinase: Hex-a (144156116).
- Phosphoenolpyruvate => Pyruvate. ATP + Pyruvate <=> ADP + Phosphoenolpyruvate (R00200, EC 2.7.1.40). Catalysed by pyruvate kinase: 144178461.
- Glycine => Ammonia. Glycine + Tetrahydrofolate + NAD+ <=> 5,10-Methylenetetrahydrofolate + Ammonia + CO2 + NADH + H+ (R01221, EC 1.4.1.27). Catalysed by dihydrolipoyl dehydrogenase: 144151586.
- Acetate => Acetyl-CoA. ATP + Acetate + CoA <=> AMP + Diphosphate + Acetyl-CoA (R00235, EC 6.2.1.1). Catalysed by acetyl-CoA synthetase: Accoas (144159242), 144170361.
- Glycerone => Glycerone phosphate. ATP + Glycerone <=> ADP + Glycerone phosphate (R01011, EC 2.7.1.29). Catalysed by triose/dihydroxyacetone kinase / FAD-AMP lyase (cyclizing): 144143542.
- Dihydrolipoylprotein => Lipoylprotein. Dihydrolipoylprotein + NAD+ <=> Lipoylprotein + NADH + H+ (R03815, EC 1.8.1.4). Catalysed by dihydrolipoyl dehydrogenase: 144151586.
- O-Phospho-L-serine => L-Serine. O-Phospho-L-serine + H2O <=> L-Serine + Orthophosphate (R00582, EC 3.1.3.3). Catalysed by phosphoserine phosphatase: Aay (144145468).
- Succinyl-CoA <=> Succinate. GTP + Succinate + CoA <=> GDP + Orthophosphate + Succinyl-CoA (R00432, EC 6.2.1.4). Catalysed by succinyl-CoA synthetase alpha subunit: Scsalpha1 (144156037); succinyl-CoA synthetase beta subunit: Scsbetag (144152814), Scsbetaa (144168861).
- Succinyl-CoA <=> Succinate. ITP + Succinate + CoA <=> IDP + Orthophosphate + Succinyl-CoA (R00727, EC 6.2.1.4). Catalysed by succinyl-CoA synthetase alpha subunit: Scsalpha1; succinyl-CoA synthetase beta subunit: Scsbetag, Scsbetaa.
- Pyruvate => Acetyl-CoA. Pyruvate + CoA + NAD+ <=> Acetyl-CoA + CO2 + NADH + H+ (R00209, EC 1.2.1.104). Catalysed by dihydrolipoyl dehydrogenase: 144151586.
- 2-Oxoglutarate => Succinyl-CoA. 2-Oxoglutarate + CoA + NAD+ <=> Succinyl-CoA + CO2 + NADH + H+ (R08549, EC 1.2.1.105). Catalysed by dihydrolipoyl dehydrogenase: 144151586.
